Valine, leucine, and isoleucine metabolism in an organism or community that the file does not name
Subsystem of SRR9275414.asm1 (Gibbons-Lab/2021_microbiome_course_data), a genome-scale metabolic model of an organism or community that the file does not name. It holds 20 reactions and 18 genes.
The model file names no subsystems; reactions are grouped by the subsystem or pathway that their identifiers have in BiGG, VMH, KEGG or MetaCyc, so a group may be only a fragment of its pathway.

reaction | equation | compartment | EC | gene rule | PMID
L 3 aminoisobutyrate transaminase | L-Alanine + (S)-Methylmalonate semialdehyde ⇌ L-3-Amino-isobutanoate + Pyruvate | cytosol | - | k79_211_101 | -
2-aceto-2-hydroxybutanoate synthase | 2-Oxobutanoate + H+ + Pyruvate → (S)-2-Aceto-2-hydroxybutanoate + CO2 | cytosol | 2.2.1.6 | k79_188_10 or k79_410_32 or (k79_188_10 and k79_410_32) | -
Ketol-acid reductoisomerase (2-Acetolactate) | (S)-2-Aceto-2-hydroxybutanoate + H+ + NADPH ⇌ (R)-2,3-Dihydroxy-3-methylpentanoate + NADP+ | cytosol | 1.1.1.86 | k79_188_13 | -
Dihydroxy-acid dehydratase (2,3-dihydroxy-3-methylpentanoate) | (R)-2,3-Dihydroxy-3-methylpentanoate → (S)-3-Methyl-2-oxopentanoate + H2O | cytosol | 4.2.1.9 | k79_188_9 | -
Isoleucine transaminase | 2-Oxoglutarate + L-Isoleucine ⇌ (S)-3-Methyl-2-oxopentanoate + L-Glutamate | cytosol | 2.6.1.42 | k79_903_5 | -
Leucine transaminase | 2-Oxoglutarate + L-Leucine ⇌ 4-Methyl-2-oxopentanoate + L-Glutamate | cytosol | 2.6.1.42, 2.6.1.6, 2.6.1.67 | k79_903_5 | -
Valine transaminase | 2-Oxoglutarate + L-Valine ⇌ 3-Methyl-2-oxobutanoate + L-Glutamate | cytosol | 2.6.1.42, 2.6.1.6 | k79_858_26 or k79_903_5 | -
2-isopropylmalate synthase | 3-Methyl-2-oxobutanoate + Acetyl-CoA + H2O → 3-Carboxy-3-hydroxy-4-methylpentanoate + CoA + H+ | cytosol | 2.3.3.13 | k79_691_12 or k79_691_15 | -
2-isopropylmalate hydratase | 2-Isopropylmaleate + H2O ⇌ 3-Carboxy-3-hydroxy-4-methylpentanoate | cytosol | 4.2.1.33 | k79_691_13 or k79_691_14 or (k79_691_13 and k79_691_14) | -
Acetolactate synthase | H+ + 2 Pyruvate → (S)-2-Acetolactate + CO2 | cytosol | 2.2.1.6 | k79_188_10 or k79_410_32 or (k79_188_10 and k79_410_32) | -
Ketol-acid reductoisomerase (2,3-dihydroxy-3-methylbutanoate) | (R)-2,3-Dihydroxy-3-methylbutanoate + NADP+ ⇌ (S)-2-Acetolactate + H+ + NADPH | cytosol | 1.1.1.383, 1.1.1.86 | k79_188_13 | -
Dihydroxy-acid dehydratase (2,3-dihydroxy-3-methylbutanoate) | (R)-2,3-Dihydroxy-3-methylbutanoate → 3-Methyl-2-oxobutanoate + H2O | cytosol | 4.2.1.9 | k79_188_9 | -
IBHH | 2 methylbutyraldehyde + NADH ⇌ H+ + Isobutanol + NAD+ | cytosol | - | k79_522_41 | -
3-isopropylmalate dehydrogenase | 3-Carboxy-2-hydroxy-4-methylpentanoate + NAD+ → 3-Carboxy-4-methyl-2-oxopentanoate + H+ + NADH | cytosol | 1.1.1.85 | k79_188_16 or k79_691_10 | -
2-Oxo-4-methyl-3-carboxypentanoate decarboxylation | 3-Carboxy-4-methyl-2-oxopentanoate + H+ → 4-Methyl-2-oxopentanoate + CO2 | cytosol | 1.1.1.85 | k79_188_16 or k79_691_10 (can also be spontaneous) | -
3-isopropylmalate dehydratase | 3-Carboxy-2-hydroxy-4-methylpentanoate ⇌ 2-Isopropylmaleate + H2O | cytosol | 4.2.1.33 | k79_691_13 or k79_691_14 or (k79_691_13 and k79_691_14) | -
Isovaleryl CoA synthetase | 3-Methylbutanoic acid + ATP + CoA → AMP + Isovaleryl-CoA + Diphosphate | cytosol | - | k79_472_33 | -
MB2CFO | FAD + 2-methylbutanoyl-CoA → Trans-2-Methylbut-2-enoyl-CoA + FADH2 + 4 H+ | cytosol | - | k79_1281_15 | -
L-threonine deaminase | L-Threonine → 2-Oxobutanoate + Ammonium | cytosol | 4.3.1.19 | k79_188_10 or k79_355_2 or k79_637_2 | -
Isoleucine biosynthesi step i | 2-Oxobutanoate + Hydroxy ethyl Thiamin diphosphate → (S)-2-Aceto-2-hydroxybutanoate + Thiamine diphosphate | cytosol | - | k79_188_10 | -